A KEGG organism pathway
Organism: Granulibacter bethesdensis CGDNIH2 (Prokaryotes > Bacteria > Alphaproteobacteria > Granulibacter)
Projected from a reference pathway through KEGG orthologs, so not all of it need apply to this organism.
Only part of this genome's gene assignments is listed here.

[Reaction sequence 1 (genes listed for only part of it)]
1. UDP-N-acetyl-alpha-D-glucosamine => UDP-3-O-(3-hydroxytetradecanoyl)-N-acetylglucosamine. (3R)-3-Hydroxytetradecanoyl-[acyl-carrier protein] + UDP-N-acetyl-alpha-D-glucosamine <=> Acyl-carrier protein + UDP-3-O-(3-hydroxytetradecanoyl)-N-acetylglucosamine (R04567, EC 2.3.1.129). Catalysed by UDP-N-acetylglucosamine acyltransferase: GbCGDNIH2_0944.
2. UDP-3-O-(3-hydroxytetradecanoyl)-N-acetylglucosamine => UDP-3-O-(3-hydroxytetradecanoyl)-D-glucosamine. UDP-3-O-(3-hydroxytetradecanoyl)-N-acetylglucosamine + H2O <=> UDP-3-O-(3-hydroxytetradecanoyl)-D-glucosamine + Acetate (R04587, EC 3.5.1.108). Catalysed by UDP-3-O-[3-hydroxymyristoyl] N-acetylglucosamine deacetylase: GbCGDNIH2_0422.
3. UDP-3-O-(3-hydroxytetradecanoyl)-D-glucosamine => UDP-2,3-bis(3-hydroxytetradecanoyl)glucosamine. UDP-3-O-(3-hydroxytetradecanoyl)-D-glucosamine + (3R)-3-Hydroxytetradecanoyl-[acyl-carrier protein] <=> UDP-2,3-bis(3-hydroxytetradecanoyl)glucosamine + Acyl-carrier protein (R04550, EC 2.3.1.191). Catalysed by UDP-3-O-[3-hydroxymyristoyl] glucosamine N-acyltransferase: GbCGDNIH2_0942.
4. UDP-2,3-bis(3-hydroxytetradecanoyl)glucosamine => Lipid X. UDP-2,3-bis(3-hydroxytetradecanoyl)glucosamine + H2O <=> UMP + Lipid X (R04549, EC 3.6.1.54). Catalysed by UDP-2,3-diacylglucosamine hydrolase: GbCGDNIH2_0945.
5. UDP-2,3-bis(3-hydroxytetradecanoyl)glucosamine + Lipid X => Lipid A disaccharide. UDP-2,3-bis(3-hydroxytetradecanoyl)glucosamine + Lipid X <=> UDP + Lipid A disaccharide (R04606, EC 2.4.1.182). Catalysed by lipid-A-disaccharide synthase: GbCGDNIH2_1441.
6. Lipid A disaccharide => 2,3,2'3'-Tetrakis(3-hydroxytetradecanoyl)-D-glucosaminyl-1,6-beta-D-glucosamine 1,4'-bisphosphate. ATP + Lipid A disaccharide <=> ADP + 2,3,2'3'-Tetrakis(3-hydroxytetradecanoyl)-D-glucosaminyl-1,6-beta-D-glucosamine 1,4'-bisphosphate (R04657, EC 2.7.1.130). Catalysed by tetraacyldisaccharide 4'-kinase: GbCGDNIH2_2244.
7. 2,3,2'3'-Tetrakis(3-hydroxytetradecanoyl)-D-glucosaminyl-1,6-beta-D-glucosamine 1,4'-bisphosphate => 3-Deoxy-D-manno-octulosonyl-lipid IV(A). 2,3,2'3'-Tetrakis(3-hydroxytetradecanoyl)-D-glucosaminyl-1,6-beta-D-glucosamine 1,4'-bisphosphate + CMP-3-deoxy-D-manno-octulosonate <=> 3-Deoxy-D-manno-octulosonyl-lipid IV(A) + CMP (R04658, EC 2.4.99.12). Catalysed by 3-deoxy-D-manno-octulosonic-acid transferase: GbCGDNIH2_2245.
8. 3-Deoxy-D-manno-octulosonyl-lipid IV(A) => KDO2-lipid IVA. 3-Deoxy-D-manno-octulosonyl-lipid IV(A) + CMP-3-deoxy-D-manno-octulosonate <=> KDO2-lipid IVA + CMP (R05074, EC 2.4.99.13). Catalysed by 3-deoxy-D-manno-octulosonic-acid transferase: GbCGDNIH2_2245.
9. KDO2-lipid IVA => Lauroyl-KDO2-lipid IV(A). Dodecanoyl-[acyl-carrier protein] + KDO2-lipid IVA <=> Lauroyl-KDO2-lipid IV(A) + Acyl-carrier protein (R05146, EC 2.3.1.241). Catalysed by Kdo2-lipid IVA lauroyltransferase/acyltransferase: GbCGDNIH2_2243.
10. Lauroyl-KDO2-lipid IV(A) => KDO2-lipid A. Reaction R05075.

[Further reactions]
  Octadecanoyl-[acyl-carrier protein] + H. pylori KDO2-lipid IVA <=> Stearoyl-KDO2-lipid IVA + Acyl-carrier protein (R12193, EC 2.3.1.-). Catalysed by Kdo2-lipid IVA lauroyltransferase/acyltransferase: GbCGDNIH2_2243.
  3-Deoxy-D-manno-octulosonyl-lipid IV(A) + CMP-3-deoxy-D-manno-octulosonate <=> Di[3-deoxy-D-manno-octulosonyl]-lipid IV(A) + CMP (R06285, EC 2.4.99.13). Catalysed by 3-deoxy-D-manno-octulosonic-acid transferase: GbCGDNIH2_2245.

The pathway described above: Lipopolysaccharide biosynthesis - Granulibacter bethesdensis CGDNIH2
KEGG pathway gbh00540
Class: Metabolism > Glycan biosynthesis and metabolism
